Cardiolipin Biosynthesis CL(a-13:0/i-13:0/i-17:0/21:0) (SMP0379688)

Organism: Homo sapiens
Category: Metabolite Pathway / Metabolic

Summary:
Cardiolipin (CL) is an important component of the inner mitochondrial membrane where it constitutes about 20% of the total lipid composition. It is essential for the optimal function of numerous enzymes that are involved in mitochondrial energy metabolism (Wikipedia). Cardiolipin biosynthesis occurs mainly in the mitochondria, but there also exists an alternative synthesis route for CDP-diacylglycerol that takes place in the endoplasmic reticulum. This second route may supplement this pathway. All membrane-localized enzymes are coloured dark green in the image. First, dihydroxyacetone phosphate (or glycerone phosphate) from glycolysis is used by the cytosolic enzyme glycerol-3-phosphate dehydrogenase [NAD(+)] to synthesize sn-glycerol 3-phosphate. Second, the mitochondrial outer membrane enzyme glycerol-3-phosphate acyltransferase esterifies an acyl-group to the sn-1 position of sn-glycerol 3-phosphate to form 1-acyl-sn-glycerol 3-phosphate (lysophosphatidic acid or LPA). Third, the enzyme 1-acyl-sn-glycerol-3-phosphate acyltransferase converts LPA into phosphatidic acid (PA or 1,2-diacyl-sn-glycerol 3-phosphate) by esterifying an acyl-group to the sn-2 position of the glycerol backbone. PA is then transferred to the inner mitochondrial membrane to continue cardiolipin synthesis. Fourth, magnesium-dependent phosphatidate cytidylyltransferase catalyzes the conversion of PA into CDP-diacylglycerol. Fifth, CDP-diacylglycerol--glycerol-3-phosphate 3-phosphatidyltransferase synthesizes phosphatidylglycerophosphate (PGP). Sixth, phosphatidylglycerophosphatase and protein-tyrosine phosphatase dephosphorylates PGP to form phosphatidylglycerol (PG). Last, cardiolipin synthase catalyzes the synthesis of cardiolipin by transferring a phosphatidyl group from a second CDP-diacylglycerol to PG. It requires a divalent metal cation cofactor.

Proteins:
Glycerol-3-phosphate dehydrogenase [NAD(+)], cytoplasmic (GPD1, P21695); 1-Acyl-sn-glycerol-3-phosphate acyltransferase epsilon (AGPAT5, Q9NUQ2); Phosphatidate cytidylyltransferase 2 (CDS2, O95674); CDP-diacylglycerol--glycerol-3-phosphate 3-phosphatidyltransferase, mitochondrial (PGS1, Q32NB8); Phosphatidylglycerophosphatase and protein-tyrosine phosphatase 1 (PTPMT1, Q8WUK0); Cardiolipin synthase (CRLS1, Q9UJA2); Glycerol-3-phosphate acyltransferase

Genes in the diagram:
GPAM

Metabolites:
Anteisotridecanoyl-CoA; CDP-DG(a-13:0/i-13:0); Coenzyme A; Cytidine monophosphate; Cytidine triphosphate; Dihydroxyacetone phosphate; Glycerol 3-phosphate; Hydrogen Ion; Isotridecanoyl-CoA; LysoPA(a-13:0/0:0); NAD; NADH; PA(a-13:0/i-13:0); PG(16:0/16:0); PGP(a-13:0/i-13:0); Phosphate; Pyrophosphate; Water

Reactions among these elements:
1. Dihydroxyacetone phosphate + NADH => Glycerol 3-phosphate + NAD; enzyme: Glycerol-3-phosphate dehydrogenase [NAD(+)], cytoplasmic (GPD1)
2. Anteisotridecanoyl-CoA + Glycerol 3-phosphate => Coenzyme A + LysoPA(a-13:0/0:0); enzyme: Glycerol-3-phosphate acyltransferase (GPAM)
3. LysoPA(a-13:0/0:0) + Isotridecanoyl-CoA => PA(a-13:0/i-13:0) + Coenzyme A; enzyme: 1-Acyl-sn-glycerol-3-phosphate acyltransferase epsilon (AGPAT5)
4. Cytidine triphosphate + PA(a-13:0/i-13:0) => Pyrophosphate + CDP-DG(a-13:0/i-13:0); enzyme: Phosphatidate cytidylyltransferase 2 (CDS2)
5. CDP-DG(a-13:0/i-13:0) + Glycerol 3-phosphate => PGP(a-13:0/i-13:0) + Cytidine monophosphate; enzyme: CDP-diacylglycerol--glycerol-3-phosphate 3-phosphatidyltransferase, mitochondrial (PGS1)

References:
PMID 16678169, PMID 21173190, PMID 22409430, PMID 18238778, PMID 16460752, PMID 24549054, PMID 7772607, PMID 14702039, PMID 17974005